One subsystem of ecYeastGEM_Osm (SysBioChalmers/workshops), a genome-scale metabolic model of Saccharomyces cerevisiae S288C: 31 reactions and 15 genes.

- ATP + L-aspartate + 1.2237e-06 prot_P10869 => 4-phospho-L-aspartate + ADP in the cytoplasm. aspartate kinase (No1), encoded by HOM3.
- 4-phospho-L-aspartate + H+ + NADPH + 1.4635e-06 prot_P13663 => L-aspartate 4-semialdehyde + NADP(+) + phosphate in the cytoplasm. aspartate-semialdehyde dehydrogenase (No1), encoded by HOM2.
- H+ + L-aspartate 4-semialdehyde + NADH + 1.2302e-05 prot_P31116 => L-homoserine + NAD in the cytoplasm. homoserine dehydrogenase (NADH) (No1), encoded by HOM6.
- H+ + L-aspartate 4-semialdehyde + NADPH + 1.2302e-05 prot_P31116 => L-homoserine + NADP(+) in the cytoplasm. homoserine dehydrogenase (NADP) (No1), encoded by HOM6.
- 2-oxoglutarate [nucleus] + acetyl-CoA [nucleus] + H2O [nucleus] + 0.00045021 prot_P48570 [cytoplasm] => CoA [nucleus] + H+ [nucleus] + homocitrate [nucleus]. homocitrate synthase (No1), encoded by LYS20.
- 2-oxoglutarate [mitochondrion] + acetyl-CoA [mitochondrion] + H2O [mitochondrion] + 0.00045021 prot_Q12122 [cytoplasm] => CoA [mitochondrion] + H+ [mitochondrion] + homocitrate [mitochondrion]. homocitrate synthase (No1), encoded by LYS21.
- homocitrate [mitochondrion] + 0.00011111 prot_P49367 [cytoplasm] => but-1-ene-1,2,4-tricarboxylic acid [mitochondrion] + H2O [mitochondrion]. 2-methylcitrate dehydratase (No1), encoded by LYS4.
- but-1-ene-1,2,4-tricarboxylic acid + H2O => pmet_r_0542 in the mitochondrion. homoacontinate hydratase (arm), encoded by ACO2 or LYS4.
- pmet_r_0542 [mitochondrion] + 0.00037037 prot_P39533 [cytoplasm] => homoisocitrate [mitochondrion]. homoacontinate hydratase (No1), encoded by ACO2.
- homoisocitrate [mitochondrion] + NAD [mitochondrion] + 1.634e-05 prot_P40495 [cytoplasm] => 2-oxoadipic acid [mitochondrion] + CO2 [mitochondrion] + H+ [mitochondrion] + NADH [mitochondrion]. homoisocitrate dehydrogenase (No1), encoded by LYS12.
- homoisocitrate => pmet_r_0542_REV in the mitochondrion. homoacontinate hydratase (reversible) (arm), encoded by ACO2 or LYS4.
- 2.9551e-10 prot_P39533 [cytoplasm] + pmet_r_0542_REV [mitochondrion] => but-1-ene-1,2,4-tricarboxylic acid [mitochondrion] + H2O [mitochondrion]. homoacontinate hydratase (reversible) (No1), encoded by ACO2.
- but-1-ene-1,2,4-tricarboxylic acid [mitochondrion] + H2O [mitochondrion] + 0.00011111 prot_P49367 [cytoplasm] => homocitrate [mitochondrion]. 2-methylcitrate dehydratase (reversible) (No1), encoded by LYS4.
- 0.00011111 prot_P49367 [cytoplasm] + pmet_r_0542_REV [mitochondrion] => but-1-ene-1,2,4-tricarboxylic acid [mitochondrion] + H2O [mitochondrion]. homoacontinate hydratase (reversible) (No2), encoded by LYS4.
- 0.00011111 prot_P49367 [cytoplasm] + pmet_r_0542 [mitochondrion] => homoisocitrate [mitochondrion]. homoacontinate hydratase (No2), encoded by LYS4.
- 2-oxoadipic acid + L-glutamate => pmet_r_0018 in the cytoplasm. 2-aminoadipate transaminase (arm), encoded by YER152C or ARO8 or BNA3.
- pmet_r_0018 + 1.8038e-07 prot_P10356 => 2-oxoglutarate + L-2-aminoadipate in the cytoplasm. 2-aminoadipate transaminase (No1), encoded by YER152C.
- 2-oxoglutarate + L-phenylalanine + 2.3148e-07 prot_P53090 => keto-phenylpyruvate + L-glutamate in the cytoplasm. phenylalanine transaminase (No1), encoded by ARO8.
- keto-phenylpyruvate + L-glutamate + 2.3148e-07 prot_P53090 => 2-oxoglutarate + L-phenylalanine in the cytoplasm. phenylalanine transaminase (reversible) (No1), encoded by ARO8.
- 2-oxoglutarate + L-tryptophan + 7.9365e-07 prot_P53090 => indole-3-pyruvate + L-glutamate in the cytoplasm. tryptophan transaminase (No1), encoded by ARO8.
- H+ + L-allysine + L-glutamate + NADPH + 8.4748e-07 prot_P38999 => H2O + L-saccharopine + NADP(+) in the cytoplasm. saccharopine dehydrogenase (NADP, L-glutamate forming) (No1), encoded by LYS9.
- H2O + L-saccharopine + NAD + 1.4775e-05 prot_P38998 => 2-oxoglutarate + H+ + L-lysine + NADH in the cytoplasm. saccharopine dehydrogenase (NAD, L-lysine forming) (No1), encoded by LYS1.
- 2-oxoglutarate + L-2-aminoadipate => pmet_r_0018_REV in the cytoplasm. 2-aminoadipate transaminase (reversible) (arm), encoded by YER152C or ARO8 or BNA3.
- 9.992e-07 prot_P10356 + pmet_r_0018_REV => 2-oxoadipic acid + L-glutamate in the cytoplasm. 2-aminoadipate transaminase (reversible) (No1), encoded by YER152C.
- 3-(4-hydroxyphenyl)pyruvate + L-glutamate + 2.3148e-07 prot_P53090 => 2-oxoglutarate + L-tyrosine in the cytoplasm. tyrosine transaminase (No1), encoded by ARO8.
- 2-oxoglutarate + L-tyrosine + 5.5556e-07 prot_P53090 => 3-(4-hydroxyphenyl)pyruvate + L-glutamate in the cytoplasm. tyrosine transaminase (reversible) (No1), encoded by ARO8.
- 9.992e-07 prot_P53090 + pmet_r_0018_REV => 2-oxoadipic acid + L-glutamate in the cytoplasm. 2-aminoadipate transaminase (reversible) (No2), encoded by ARO8.
- 3.6216e-05 prot_P47039 + pmet_r_0018_REV => 2-oxoadipic acid + L-glutamate in the cytoplasm. 2-aminoadipate transaminase (reversible) (No3), encoded by BNA3.
- ATP + H+ + L-2-aminoadipate + NADPH + 6.6613e-06 prot_P07702 + 6.6613e-06 prot_P50113 => AMP + diphosphate + L-allysine + NADP(+) in the cytoplasm. L-aminoadipate-semialdehyde dehydrogenase (NADPH) (No1), encoded by LYS2 and LYS5.
- pmet_r_0018 + 2.3148e-07 prot_P53090 => 2-oxoglutarate + L-2-aminoadipate in the cytoplasm. 2-aminoadipate transaminase (No2), encoded by ARO8.
- pmet_r_0018 + 1.8038e-07 prot_P47039 => 2-oxoglutarate + L-2-aminoadipate in the cytoplasm. 2-aminoadipate transaminase (No3), encoded by BNA3.

Genes: YER152C, ARO8, BNA3, LYS4, HOM3, HOM2, ACO2, LYS20, LYS12, HOM6, LYS2, LYS5, LYS1, LYS9, LYS21

Subsystem: Lysine biosynthesis